SRR9275060.asm1 (Gibbons-Lab/2021_microbiome_course_data): Butanoate metabolism
Organism: an organism or community that the file does not name
16 reactions and 18 genes.
The model file names no subsystems; reactions are grouped by the subsystem or pathway that their identifiers have in BiGG, VMH, KEGG or MetaCyc, so a group may be only a fragment of its pathway.

1. Alcohol dehydrogenase (butanol) NADP depnedent (ALCD4y), EC 1.1.1.-, 1.1.1.1, 1.1.1.188, 1.1.1.2, 1.1.1.21
   Butanol + NADP+ → Butanal + H+ + NADPH  (cytosol)
   Genes: k141_56_69

2. Butanol synthase (BTS), EC 1.1.1.-
   Butanal + H+ + NADH ⇌ 1-Butanol + NAD+  (cytosol)
   Genes: k141_146_8 or k141_56_69 or k141_56_79 or k141_93_128

3. Butanol synthase (NADPH) (BTS_nadph), EC 1.1.1.-, 1.1.1.1, 1.1.1.188, 1.1.1.2, 1.1.1.21
   Butanal + H+ + NADPH → 1-Butanol + NADP+  (cytosol)
   Genes: k141_56_69

4. 3-HYDROXYBUTYRATE-DEHYDROGENASE-RXN (BDH), EC 1.1.1.30
   (R)-3-Hydroxybutanoate + NAD+ ⇌ Acetoacetate + H+ + NADH  (cytosol)
   Genes: k141_11_70 or k141_6_6 or k141_99_222

5. R R  butanediol dehydrogenase (BTDD_RR), EC 1.1.1.4
   R R 2 3 Butanediol + NAD+ ⇌ R Acetoin + H+ + NADH  (cytosol)
   Genes: k141_103_12 or k141_11_67

6. Acetoin dehydrogenase (ACTD), EC 1.1.1.303
   R Acetoin + NAD+ → Diacetyl + H+ + NADH  (cytosol)
   Genes: k141_11_70

7. ACTD_1
   Diacetyl + NADH + H+ → R Acetoin + NAD+  (cytosol)
   Genes: k141_176_57

8. SAOR
   Diacetyl + NADH + H+ → S-acetoin + NAD+  (cytosol)
   Genes: k141_176_57

9. AAAN
   Acetaldehyde + Acetyl-CoA + H+ + NADH ⇌ S-acetoin + CoA + NAD+  (cytosol)
   Genes: k141_99_225

10. Butyrate kinase (BUTKr), EC 2.7.2.7
   ATP + Butyrate (n-C4:0) ⇌ ADP + Butanoyl phosphate  (cytosol)
   Genes: k141_96_77

11. Phosphate butyryltransferase (PBUTT), EC 2.3.1.19
   Butanoyl-CoA + Phosphate ⇌ Butanoyl phosphate + CoA  (cytosol)
   Genes: k141_50_61 or k141_96_78

12. HCO3 equilibration reaction (HCO3E), EC 4.2.1.1
   CO2 + H2O ⇌ H+ + Bicarbonate  (cytosol)
   Genes: k141_176_89 or k141_99_255 (can also be spontaneous)

13. HMGL_2
   Hydroxymethylglutaryl CoA → Acetoacetate + Acetyl-CoA  (cytosol)
   Genes: k141_93_159

14. T2ECR
   Crotonoyl-CoA + H+ + NADPH → Butanoyl-CoA + NADP+  (cytosol)
   Genes: k141_127_13

15. BNOCA
   Butanoyl-CoA + H+ + NADPH → Butanal + CoA + NADP+  (cytosol)
   Genes: k141_56_69

16. Butyryl-coA reductase (NADH) (BTCOARx), EC 1.2.1.10, 1.2.1.57, 1.2.1.87
   Butanoyl-CoA + H+ + NADH → Butanal + CoA + NAD+  (cytosol)
   Genes: k141_56_69